29385.324 (emmamglass/PATHGENN): Chloroalkane and chloroalkene degradation
Organism: Staphylococcus saprophyticus
4 reactions and 11 genes.
The model file names no subsystems; reactions are grouped by the subsystem or pathway that their identifiers have in BiGG, VMH, KEGG or MetaCyc, so a group may be only a fragment of its pathway.
Gene identifiers with a prefix, such as sca:SCA_2372, appear to be sequence matches in KEGG and can belong to other species.

1. cis-3-Chloro-2-propene-1-ol:NAD+ oxidoreductase (rxn14089_c), EC 1.1.1.1
   cis-3-Chloro-2-propene-1-ol + NAD ⇌ cis-3-Chloroallyl aldehyde + NADH + H+  (cytosol)
   Genes: sca:SCA_2372 or ene:ENT_01630 or barn:D1092_04915 or reh:H16_B1699 or efa:EF0111 or ssp:SSP1623

2. rxn06890 (rxn06890_c), EC 1.2.1.3
   H2O + cis-3-Chloroallyl aldehyde → cis-3-Chloroacrylic acid + 3 H+  (cytosol)
   Genes: sld:T261_0279 or snl:BJD96_13970 or ssp:SSP0762 or ssp:SSP0871

3. Chloroacetaldehyde:NAD+ oxidoreductase (rxn03598_c), EC 1.2.1.-, 1.2.1.3
   2-Chloroethanal + H2O + NAD ⇌ Chloroacetic acid + NADH + 2 H+  (cytosol)
   Genes: sld:T261_0279 or snl:BJD96_13970 or ssp:SSP0762 or ssp:SSP0871

4. Reduced Ferredoxin:Acetylene Oxidoreductase (Atp-Hydrolysing) (rxn06926_c), EC 1.18.6.1
   Ethyne + H2O + ATP + H+ + Reducedferredoxin ⇌ Ethylene + ADP + Phosphate + Oxidizedferredoxin  (cytosol)
   Genes: metf:CFE53_03355

Genes: sca:SCA_2372, ene:ENT_01630, barn:D1092_04915, reh:H16_B1699, efa:EF0111, ssp:SSP1623, sld:T261_0279, snl:BJD96_13970, ssp:SSP0762, ssp:SSP0871, metf:CFE53_03355